A KEGG organism pathway
Organism: Taylorella asinigenitalis 14/45 (Prokaryotes > Bacteria > Betaproteobacteria > Taylorella)
Derived from the reference map by orthology, which does not show that the pathway is active here.

Reaction sequence 1:
1. ADP => dADP. dADP + Thioredoxin disulfide + H2O <=> Thioredoxin + ADP (R02017, EC 1.17.4.1). Catalysed by ribonucleoside-diphosphate reductase alpha chain: nrdA (KUM_0017); ribonucleoside-diphosphate reductase beta chain: nrdB (KUM_0018).
2. dADP <=> dATP. ATP + dADP <=> ADP + dATP (R01137, EC 2.7.4.6). Catalysed by nucleoside-diphosphate kinase: ndk (KUM_0801).
3. New starting compound: GDP => dGDP. dGDP + Thioredoxin disulfide + H2O <=> GDP + Thioredoxin (R02019, EC 1.17.4.1). Catalysed by ribonucleoside-diphosphate reductase alpha chain: nrdA; ribonucleoside-diphosphate reductase beta chain: nrdB.
4. dGDP <=> dGTP. ATP + dGDP <=> ADP + dGTP (R01857, EC 2.7.4.6). Catalysed by nucleoside-diphosphate kinase: ndk.
5. New starting compound: CDP => dCDP. dCDP + Thioredoxin disulfide + H2O <=> Thioredoxin + CDP (R02024, EC 1.17.4.1). Catalysed by ribonucleoside-diphosphate reductase alpha chain: nrdA; ribonucleoside-diphosphate reductase beta chain: nrdB.
6. dCDP <=> dCTP. ATP + dCDP <=> ADP + dCTP (R02326, EC 2.7.4.6). Catalysed by nucleoside-diphosphate kinase: ndk.
7. New starting compound: UDP <=> dUDP. dUDP + Thioredoxin disulfide + H2O <=> Thioredoxin + UDP (R02018, EC 1.17.4.1). Catalysed by ribonucleoside-diphosphate reductase alpha chain: nrdA; ribonucleoside-diphosphate reductase beta chain: nrdB.
8. dUDP <=> dUTP. ATP + dUDP <=> ADP + dUTP (R02331, EC 2.7.4.6). Catalysed by nucleoside-diphosphate kinase: ndk.

Reaction sequence 2:
1. UDP <=> dUDP. Reaction R02018 (nrdA, nrdB), as in step 7 of reaction sequence 1.
2. dUDP <=> dUTP. Reaction R02331 (ndk), as in step 8 of reaction sequence 1.
3. dUTP => dUMP. dUTP + H2O <=> dUMP + Diphosphate (R02100, EC 3.6.1.23). Catalysed by dUTP diphosphatase: dut (KUM_0274).
4. dUMP => dTMP. dUMP + 5,10-Methylenetetrahydrofolate <=> Dihydrofolate + dTMP (R02101, EC 2.1.1.45). Catalysed by thymidylate synthase: KUM_1286.
5. dTMP => dTDP. ATP + dTMP <=> ADP + dTDP (R02094, EC 2.7.4.9). Catalysed by dTMP kinase: tmk (KUM_0078).
6. dTDP <=> dTTP. ATP + dTDP <=> ADP + dTTP (R02093, EC 2.7.4.6). Catalysed by nucleoside-diphosphate kinase: ndk.

Reaction sequence 3:
1. IMP => Xanthosine 5'-phosphate. IMP + NAD+ + H2O <=> Xanthosine 5'-phosphate + NADH + H+ (R01130, EC 1.1.1.205). Catalysed by IMP dehydrogenase: guaB (KUM_0838).
2. Xanthosine 5'-phosphate => GMP. ATP + Xanthosine 5'-phosphate + Ammonia <=> AMP + Diphosphate + GMP (R01230, EC 6.3.5.2). Catalysed by GMP synthase (glutamine-hydrolysing): guaA (KUM_0836). Alternatively: ATP + Xanthosine 5'-phosphate + L-Glutamine + H2O <=> AMP + Diphosphate + GMP + L-Glutamate (R01231, EC 6.3.5.2). Catalysed by GMP synthase (glutamine-hydrolysing): guaA.
3. GMP <=> GDP. ATP + GMP <=> ADP + GDP (R00332, EC 2.7.4.8). Catalysed by guanylate kinase: gmk (KUM_0470).
4. GDP <=> GTP. ATP + GDP <=> ADP + GTP (R00330, EC 2.7.4.6). Catalysed by nucleoside-diphosphate kinase: ndk.

Reaction sequence 4:
1. UMP <=> UDP. ATP + UMP <=> ADP + UDP (R00158, EC 2.7.4.22). Catalysed by uridylate kinase: pyrH (KUM_0102).
2. UDP <=> UTP. ATP + UDP <=> ADP + UTP (R00156, EC 2.7.4.6). Catalysed by nucleoside-diphosphate kinase: ndk.
3. UTP => CTP. ATP + UTP + Ammonia <=> ADP + Orthophosphate + CTP (R00571, EC 6.3.4.2). Catalysed by CTP synthase: pyrG (KUM_1351). Alternatively: ATP + UTP + L-Glutamine + H2O <=> ADP + Orthophosphate + CTP + L-Glutamate (R00573, EC 6.3.4.2). Catalysed by CTP synthase: pyrG.
4. CTP <=> CDP. ATP + CDP <=> ADP + CTP (R00570, EC 2.7.4.6). Catalysed by nucleoside-diphosphate kinase: ndk.

Reaction sequence 5:
1. IMP => N6-(1,2-Dicarboxyethyl)-AMP. GTP + IMP + L-Aspartate <=> GDP + Orthophosphate + N6-(1,2-Dicarboxyethyl)-AMP (R01135, EC 6.3.4.4). Catalysed by adenylosuccinate synthase: purA (KUM_0789).
2. N6-(1,2-Dicarboxyethyl)-AMP => AMP. N6-(1,2-Dicarboxyethyl)-AMP <=> Fumarate + AMP (R01083, EC 4.3.2.2). Catalysed by adenylosuccinate lyase: purB (KUM_1193).
3. AMP <=> ADP. ATP + AMP <=> 2 ADP (R00127, EC 2.7.4.3). Catalysed by adenylate kinase: adk (KUM_0134).
4. ADP <=> ATP. ATP + NDP <=> ADP + Nucleoside triphosphate (R00331, EC 2.7.4.6). Catalysed by nucleoside-diphosphate kinase: ndk.

Further reactions:
IMP => Inosine. IMP + H2O <=> Inosine + Orthophosphate (R01126, EC 3.1.3.5). Catalysed by 5'/3'-nucleotidase: surE (KUM_0820).
AMP => Adenosine. AMP + H2O <=> Adenosine + Orthophosphate (R00183, EC 3.1.3.5). Catalysed by 5'/3'-nucleotidase: surE.
GMP => Guanosine. GMP + H2O <=> Guanosine + Orthophosphate (R01227, EC 3.1.3.5). Catalysed by 5'/3'-nucleotidase: surE.
Adenine <=> AMP. AMP + Diphosphate <=> Adenine + 5-Phospho-alpha-D-ribose 1-diphosphate (R00190, EC 2.4.2.7). Catalysed by adenine phosphoribosyltransferase: apt (KUM_1387).
dGTP => Deoxyguanosine. dGTP + H2O <=> Deoxyguanosine + Triphosphate (R01856, EC 3.1.5.1). Catalysed by dGTPase: KUM_0164.
dGMP => Deoxyguanosine. dGMP + H2O <=> Deoxyguanosine + Orthophosphate (R01968, EC 3.1.3.5). Catalysed by 5'/3'-nucleotidase: surE.
dGMP <=> dGDP. ATP + dGMP <=> ADP + dGDP (R02090, EC 2.7.4.8). Catalysed by guanylate kinase: gmk.
Cytosine => Uracil. Cytosine + H2O <=> Uracil + Ammonia (R00974, EC 3.5.4.1). Catalysed by cytosine/creatinine deaminase: KUM_0592.
Uracil => UMP. UMP + Diphosphate <=> Uracil + 5-Phospho-alpha-D-ribose 1-diphosphate (R00966, EC 2.4.2.9). Catalysed by uracil phosphoribosyltransferase: upp (KUM_1052).
UMP => Uridine. UMP + H2O <=> Uridine + Orthophosphate (R00963, EC 3.1.3.5). Catalysed by 5'/3'-nucleotidase: surE.
CMP => Cytidine. CMP + H2O <=> Cytidine + Orthophosphate (R00511, EC 3.1.3.5). Catalysed by 5'/3'-nucleotidase: surE.
CMP <=> CDP. ATP + CMP <=> ADP + CDP (R00512, EC 2.7.4.25). Catalysed by CMP/dCMP kinase: cmk (KUM_0415).
dUMP => dUDP. ATP + dUMP <=> ADP + dUDP (R02098, EC 2.7.4.9). Catalysed by dTMP kinase: tmk.
dUMP => Deoxyuridine. dUMP + H2O <=> Deoxyuridine + Orthophosphate (R02102, EC 3.1.3.5). Catalysed by 5'/3'-nucleotidase: surE.
dCMP => Deoxycytidine. dCMP + H2O <=> Deoxycytidine + Orthophosphate (R01664, EC 3.1.3.5). Catalysed by 5'/3'-nucleotidase: surE.
dCMP <=> dCDP. ATP + dCMP <=> ADP + dCDP (R01665, EC 2.7.4.25). Catalysed by CMP/dCMP kinase: cmk.
dCTP => dUTP. dCTP + H2O <=> dUTP + Ammonia (R02325, EC 3.5.4.13). Catalysed by dCTP deaminase: dcd (KUM_1292).
dTMP => Thymidine. dTMP + H2O <=> Thymidine + Orthophosphate (R01569, EC 3.1.3.5). Catalysed by 5'/3'-nucleotidase: surE.
dTTP => dTMP. dTTP + H2O <=> dTMP + Diphosphate (R11323, EC 3.6.1.-). Catalysed by nucleoside triphosphate pyrophosphatase: KUM_1181.
Adenosine <=> AMP. ATP + Adenosine <=> ADP + AMP (R00185, EC 2.7.1.20). Catalysed by adenosine kinase: adoK (KUM_1009).
Xanthosine 5'-phosphate => Xanthosine. Xanthosine 5'-phosphate + H2O <=> Xanthosine + Orthophosphate (R02719, EC 3.1.3.5). Catalysed by 5'/3'-nucleotidase: surE.
UTP => UMP. UTP + H2O <=> UMP + Diphosphate (R00662, EC 3.6.1.-). Catalysed by nucleoside triphosphate pyrophosphatase: KUM_1181.
CTP => CMP. CTP + H2O <=> CMP + Diphosphate (R00515, EC 3.6.1.-). Catalysed by nucleoside triphosphate pyrophosphatase: KUM_1181.
XTP => Xanthosine 5'-phosphate. XTP + H2O <=> Xanthosine 5'-phosphate + Diphosphate (R02720, EC 3.6.1.66). Catalysed by XTP/dITP diphosphohydrolase: KUM_0287.
dIDP <=> dITP. ATP + dIDP <=> ADP + dITP (R03530, EC 2.7.4.6). Catalysed by nucleoside-diphosphate kinase: ndk.
dITP => 2'-Deoxyinosine 5'-phosphate. dITP + H2O <=> 2'-Deoxyinosine 5'-phosphate + Diphosphate (R03531, EC 3.6.1.66). Catalysed by XTP/dITP diphosphohydrolase: KUM_0287.
2'-Deoxyinosine 5'-phosphate => Deoxyinosine. 2'-Deoxyinosine 5'-phosphate + H2O <=> Deoxyinosine + Orthophosphate (R12958, EC 3.1.3.5). Catalysed by 5'/3'-nucleotidase: surE.
IDP <=> ITP. ATP + IDP <=> ADP + ITP (R00722, EC 2.7.4.6). Catalysed by nucleoside-diphosphate kinase: ndk.
dAMP <=> dADP. ATP + dAMP <=> ADP + dADP (R01547, EC 2.7.4.3). Catalysed by adenylate kinase: adk.
dAMP => Deoxyadenosine. dAMP + H2O <=> Deoxyadenosine + Orthophosphate (R02088, EC 3.1.3.5). Catalysed by 5'/3'-nucleotidase: surE.

Name of this pathway: Nucleotide metabolism - Taylorella asinigenitalis 14/45
KEGG pathway tat01232
Class: Pathway map

Modules complete in this genome:
Adenine ribonucleotide biosynthesis, IMP => ADP,ATP (M00049)
Guanine ribonucleotide biosynthesis, IMP => GDP,GTP (M00050)
Pyrimidine ribonucleotide biosynthesis, UMP => UDP/UTP,CDP/CTP (M00052)
Deoxyribonucleotide biosynthesis, ADP/GDP/CDP/UDP => dATP/dGTP/dCTP/dUTP (M00053)
Pyrimidine deoxyribonucleotide biosynthesis, UDP => dTTP (M00938)
